Cardiolipin Biosynthesis CL(12:0/14:1(9Z)/20:0/24:1(9Z)) (SMP0005958, PW006756)

Organism: Saccharomyces cerevisiae
Category: Metabolite Pathway / Metabolic

Description:
The biosynthesis of cardiolipin (CL) begins in the endoplasmic reticulum. Glycerone phosphate interacts with an NADPH resulting in the release of NADP and glycerol 3-phosphate. Glycerol 3-phosphate reacts with glycerol-3-phosphate O-acyltransferase resulting in the release of 1-acyl-sn-glycerol 3-phosphate (lysophosphatidic acid or LysoPA). The resulting compound reacts with an acyl-CoA via lysophosphatidate acyltransferase, resulting in the release of a phosphatidic acid (PA or 1,2-diacyl-sn-glycerol 3-phosphate). Phosphatidic acid is transported to the mitochondrial outer membrane. Once in, it gets transported into the mitochondrial inner membrane. The phosphatidic acid reacts with cytidine triphosphate through a phosphatidate cytidyltransferase resulting in the release of a CDP-diacylglycerol (CDP-DG). The resulting compound reacts with a glycerol 3-phosphate through a CDP-diacylglycerol-glycerol-3-phosphate 3-phosphatidyltransferase resulting in the release of cytidine monophosphate and phosphatidylglycerophosphate (PGP). PGP reacts with phosphatidylglycerophosphatase GEP4 resulting in the release of phosphatidylglycerol (PG). PG reacts with a CDP-DG through a cardiolipin synthase resulting in the release of CL and cytidine monophosphate. Cardiolipin remodelling begins with the removal of an acyl chain to form 1-monolysocardiolipin (1-MLCL) via the lipase Cld1p. This is followed by the enzyme Taz1p transferring an acyl chain from a phospholipid (e.g. phosphatidylcholine) to reform cardiolipin.

Steps:
1. Hydrogen Ion + Glycerone phosphate + NADPH => NADP + Glycerol 3-phosphate
2. (2E)-Hexadecenoyl-CoA + Glycerol 3-phosphate => Coenzyme A + 1-palmitoylglycerol 3-phosphate; catalyst: Glycerol-3-phosphate O-acyltransferase (GPT2, SCT1)
3. Palmityl-CoA + 1-palmitoylglycerol 3-phosphate => Coenzyme A + PA(12:0/14:1(9Z)); catalyst: oleoyl-CoA: lysophosphatidate acyltransferase (LOA1, ALE1, TGL4, SLC1, TGL5)
4. Transport: PA(12:0/14:1(9Z)) [Mitochondrial Outer Membrane] => PA(12:0/14:1(9Z)) [Inner Membrane]; transporter: Ups1/Mdm35p heterodimer (UPS1, MDM35)
5. Transport: PA(12:0/14:1(9Z)) [Endoplasmic Reticulum] => PA(12:0/14:1(9Z)) [Mitochondrial Outer Membrane]; transporter: ERMES COMPLEX (MMM1, MDM12, MDM10, MDM34)
6. PA(12:0/14:1(9Z)) + Cytidine triphosphate + Hydrogen Ion => CDP-DG(12:0/14:1(9Z)) + Pyrophosphate; catalyst: Phosphatidate cytidylyltransferase (CDS1, TAM41); EC 2.7.7.41
7. CDP-DG(12:0/14:1(9Z)) + Glycerol 3-phosphate => Cytidine monophosphate + PGP(16:0/16:0) + Hydrogen Ion; catalyst: CDP-diacylglycerol--glycerol-3-phosphate 3-phosphatidyltransferase (PGS1); EC 2.7.8.5
8. Water + PGP(16:0/16:0) => PG(16:0/16:0) + Phosphate; catalyst: Phosphatidylglycerophosphatase GEP4, mitochondrial (GEP4); EC 3.1.3.27
9. CDP-DG(20:0/24:1(9Z)) + PG(16:0/16:0) => Cytidine monophosphate + CL(12:0/14:1(9Z)/20:0/24:1(9Z)) + Hydrogen Ion; catalyst: Cardiolipin synthase (CMP-forming) (CRD1); EC 2.7.8.41
10. CL(12:0/14:1(9Z)/20:0/24:1(9Z)) => CL(12:0/14:1(9Z)/20:0/24:1(9Z)) (the change is not specified)
11. CL(12:0/14:1(9Z)/20:0/24:1(9Z)) => 1-MLCL(0:0/12:0/14:1(9Z)/20:0); catalyst: lipase Cldp1 (CENPK1137D_3078)
12. 1-MLCL(0:0/12:0/14:1(9Z)/20:0) => 2-MLCL(12:0/14:1(9Z)/20:0/0:0)
13. 2-MLCL(12:0/14:1(9Z)/20:0/0:0) => 2-MLCL(12:0/14:1(9Z)/20:0/0:0) (the change is not specified)
14. 2-MLCL(12:0/14:1(9Z)/20:0/0:0) => CL(12:0/14:1(9Z)/20:0/24:1(9Z)); catalyst: transacylase Taz1p (CENPK1137D_1833)

Proteins:
Glycerol-3-phosphate O-acyltransferase 2 (GPT2, P36148); Glycerol-3-phosphate O-acyltransferase 1 (SCT1, P32784); acyl-CoA:lyso-phospholipid acyltransferase (ALE1, Q08548); Probable 1-acyl-sn-glycerol-3-phosphate acyltransferase (SLC1, P33333); Lipase 4 (TGL4, P36165); Lysophosphatidic acid:oleoyl-CoA acyltransferase 1 (LOA1, Q06508); Lipase 5 (TGL5, Q12043); CDP-diacylglycerol--glycerol-3-phosphate 3-phosphatidyltransferase (PGS1, P25578); Phosphatidate cytidylyltransferase, mitochondrial (TAM41, P53230); Phosphatidylglycerophosphatase GEP4, mitochondrial (GEP4, P38812); Protein UPS1, mitochondrial (UPS1, Q05776); Mitochondrial distribution and morphology protein 34 (MDM34, P53083); Phosphatidate cytidylyltransferase (CDS1, P38221); Mitochondrial distribution and morphology protein 35 (MDM35, O60200); Maintenance of mitochondrial morphology protein 1 (MMM1, P41800); Mitochondrial distribution and morphology protein 10 (MDM10, P18409); Mitochondrial distribution and morphology protein 12 (MDM12, Q92328); Cardiolipin synthase (CMP-forming) (CRD1, Q07560); lipase Cldp1 (CENPK1137D_3078, N1P9W4); transacylase Taz1p (CENPK1137D_1833, N1NWI7)

Metabolites:
(2E)-Hexadecenoyl-CoA; 1-MLCL(0:0/12:0/14:1(9Z)/20:0); 1-palmitoylglycerol 3-phosphate; 2-MLCL(12:0/14:1(9Z)/20:0/0:0); CDP-DG(12:0/14:1(9Z)); CDP-DG(20:0/24:1(9Z)); CL(12:0/14:1(9Z)/20:0/24:1(9Z)); Coenzyme A; Cytidine monophosphate; Cytidine triphosphate; Glycerol 3-phosphate; Glycerone phosphate; Hydrogen Ion; NADP; NADPH; PA(12:0/14:1(9Z)); PG(16:0/16:0); PGP(16:0/16:0); Palmityl-CoA; Phosphate; Pyrophosphate; Water

References:
PMID 8196651, PMID 7961476, PMID 15210723, PMID 7476212, PMID 8789261, PMID 9169874, PMID 11544256, PMID 8196765, PMID 24374639, PMID 7608137, PMID 1332308, PMID 8972579, PMID 8203164